Transport [c, vm] in Saccharomyces cerevisiae S288C
Subsystem of The Consensus Genome-Scale Metabolic Model of Yeast (SysBioChalmers/yeast-GEM), a genome-scale metabolic model of Saccharomyces cerevisiae S288C. It holds 14 reactions and 1 gene.

1. H2O transport, cytoplasm-vacuolar membrane
   H2O [cytoplasm] <-> H2O [vacuolar membrane]
   MetaNetX MNXR98641

2. phosphate transport, cytoplasm-vacuolar membrane
   phosphate [cytoplasm] <-> phosphate [vacuolar membrane]
   Genes: PHO91
   MetaNetX MNXR102871

3. H+ transport, cytoplasm-vacuolar membrane
   H+ [cytoplasm] <-> H+ [vacuolar membrane]
   MetaNetX MNXR100765

4. ATP transport, cytoplasm-vacuolar membrane
   ATP [cytoplasm] <-> ATP [vacuolar membrane]
   MetaNetX MNXR96140

5. ADP transport, cytoplasm-vacuolar membrane
   ADP [cytoplasm] <-> ADP [vacuolar membrane]
   MetaNetX MNXR95484

6. carbon dioxide transport, cytoplasm-vacuolar membrane
   CO2 [cytoplasm] <-> CO2 [vacuolar membrane]
   MetaNetX MNXR96810

7. 1-phosphatidyl-1D-myo-inositol 3,5-bisphosphate (1-16:0, 2-16:1) transport, vacuolar membrane-cytoplasm
   1-phosphatidyl-1D-myo-inositol 3,5-bisphosphate (1-16:0, 2-16:1) [vacuolar membrane] <-> 1-phosphatidyl-1D-myo-inositol 3,5-bisphosphate (1-16:0, 2-16:1) [cytoplasm]

8. 1-phosphatidyl-1D-myo-inositol 3,5-bisphosphate (1-16:1, 2-16:1) transport, vacuolar membrane-cytoplasm
   1-phosphatidyl-1D-myo-inositol 3,5-bisphosphate (1-16:1, 2-16:1) [vacuolar membrane] <-> 1-phosphatidyl-1D-myo-inositol 3,5-bisphosphate (1-16:1, 2-16:1) [cytoplasm]

9. 1-phosphatidyl-1D-myo-inositol 3,5-bisphosphate (1-18:0, 2-16:1) transport, vacuolar membrane-cytoplasm
   1-phosphatidyl-1D-myo-inositol 3,5-bisphosphate (1-18:0, 2-16:1) [vacuolar membrane] <-> 1-phosphatidyl-1D-myo-inositol 3,5-bisphosphate (1-18:0, 2-16:1) [cytoplasm]

10. 1-phosphatidyl-1D-myo-inositol 3,5-bisphosphate (1-18:1, 2-16:1) transport, vacuolar membrane-cytoplasm
   1-phosphatidyl-1D-myo-inositol 3,5-bisphosphate (1-18:1, 2-16:1) [vacuolar membrane] <-> 1-phosphatidyl-1D-myo-inositol 3,5-bisphosphate (1-18:1, 2-16:1) [cytoplasm]

11. 1-phosphatidyl-1D-myo-inositol 3,5-bisphosphate (1-16:0, 2-18:1) transport, vacuolar membrane-cytoplasm
   1-phosphatidyl-1D-myo-inositol 3,5-bisphosphate (1-16:0, 2-18:1) [vacuolar membrane] <-> 1-phosphatidyl-1D-myo-inositol 3,5-bisphosphate (1-16:0, 2-18:1) [cytoplasm]

12. 1-phosphatidyl-1D-myo-inositol 3,5-bisphosphate (1-16:1, 2-18:1) transport, vacuolar membrane-cytoplasm
   1-phosphatidyl-1D-myo-inositol 3,5-bisphosphate (1-16:1, 2-18:1) [vacuolar membrane] <-> 1-phosphatidyl-1D-myo-inositol 3,5-bisphosphate (1-16:1, 2-18:1) [cytoplasm]

13. 1-phosphatidyl-1D-myo-inositol 3,5-bisphosphate (1-18:0, 2-18:1) transport, vacuolar membrane-cytoplasm
   1-phosphatidyl-1D-myo-inositol 3,5-bisphosphate (1-18:0, 2-18:1) [vacuolar membrane] <-> 1-phosphatidyl-1D-myo-inositol 3,5-bisphosphate (1-18:0, 2-18:1) [cytoplasm]

14. 1-phosphatidyl-1D-myo-inositol 3,5-bisphosphate (1-18:1, 2-18:1) transport, vacuolar membrane-cytoplasm
   1-phosphatidyl-1D-myo-inositol 3,5-bisphosphate (1-18:1, 2-18:1) [vacuolar membrane] <-> 1-phosphatidyl-1D-myo-inositol 3,5-bisphosphate (1-18:1, 2-18:1) [cytoplasm]